Cardiolipin Biosynthesis CL(i-12:0/16:0/21:0/a-25:0) (SMP0315088)

Organism: Mus musculus
Category: Metabolite Pathway / Metabolic

Summary
Cardiolipin (CL) is an important component of the inner mitochondrial membrane where it constitutes about 20% of the total lipid composition. It is essential for the optimal function of numerous enzymes that are involved in mitochondrial energy metabolism (Wikipedia). Cardiolipin biosynthesis occurs mainly in the mitochondria, but there also exists an alternative synthesis route for CDP-diacylglycerol that takes place in the endoplasmic reticulum. This second route may supplement this pathway. All membrane-localized enzymes are coloured dark green in the image. First, dihydroxyacetone phosphate (or glycerone phosphate) from glycolysis is used by the cytosolic enzyme glycerol-3-phosphate dehydrogenase [NAD(+)] to synthesize sn-glycerol 3-phosphate. Second, the mitochondrial outer membrane enzyme glycerol-3-phosphate acyltransferase esterifies an acyl-group to the sn-1 position of sn-glycerol 3-phosphate to form 1-acyl-sn-glycerol 3-phosphate (lysophosphatidic acid or LPA). Third, the enzyme 1-acyl-sn-glycerol-3-phosphate acyltransferase converts LPA into phosphatidic acid (PA or 1,2-diacyl-sn-glycerol 3-phosphate) by esterifying an acyl-group to the sn-2 position of the glycerol backbone. PA is then transferred to the inner mitochondrial membrane to continue cardiolipin synthesis. Fourth, magnesium-dependent phosphatidate cytidylyltransferase catalyzes the conversion of PA into CDP-diacylglycerol. Fifth, CDP-diacylglycerol--glycerol-3-phosphate 3-phosphatidyltransferase synthesizes phosphatidylglycerophosphate (PGP). Sixth, phosphatidylglycerophosphatase and protein-tyrosine phosphatase dephosphorylates PGP to form phosphatidylglycerol (PG). Last, cardiolipin synthase catalyzes the synthesis of cardiolipin by transferring a phosphatidyl group from a second CDP-diacylglycerol to PG. It requires a divalent metal cation cofactor.

References
PMID 3027100, PMID 3755721, PMID 3015943, PMID 1721057, PMID 16682971, PMID 16141072